One subsystem of Path2Models BMID000000141252, a genome-scale metabolic model of Clostridium novyi (strain NT): 58 reactions and 51 genes.
The model assigns no subsystems; reactions are grouped by the KEGG pathway of their KEGG reaction, so a group may be only a fragment of its pathway. Arrows are two-way because the pipeline did not curate directions.

1. porphobilinogen:(4-[2-carboxyethyl]-3-[carboxymethyl]pyrrol-2-yl)methyltransferase (hydrolysing), EC 2.5.1.61, 4.2.1.24, 4.3.1.8
   H2O + 4 porphobilinogen(1-) ⇌ 4 NH4(+) + preuroporphyrinogen(8-)  (intracellular)
   Genes: hemC

2. Hydroxymethylbilane hydro-lyase(cyclizing), EC 4.2.1.75
   H2O + uroporphyrinogen III(8-) ⇌ preuroporphyrinogen(8-)  (intracellular)
   Genes: cobA

3. 5-aminolevulinate hydro-lyase (adding 5-aminolevulinate and cyclizing; porphobilinogen-forming), EC 4.2.1.24
   H(+) + 2 H2O + porphobilinogen(1-) ⇌ 2 5-aminolevulinate  (intracellular)
   Genes: hemB or MetaCyc_GH98_1826_MONOMER

4. (S)-4-Amino-5-oxopentanoate 4,5-aminomutase, EC 5.4.3.8
   5-aminolevulinate ⇌ (S)-4-amino-5-oxopentanoic acid zwitterion  (intracellular)
   Genes: hemL or MetaCyc_GH98_1825_MONOMER

5. L-glutamate-semialdehyde: NADP+ oxidoreductase(L-glutamyl-tRNA(Glu)-forming), EC 1.2.1.70
   H(+) + NADPH + L-glutamyl-tRNA(Glu) ⇌ (S)-4-amino-5-oxopentanoic acid zwitterion + NADP(+) + tRNA(Glu)  (intracellular)
   Genes: hemA or MetaCyc_GH98_1830_MONOMER

6. R05812, EC 1.3.1.54
   H(+) + cobalt-precorrin-6A + NADPH ⇌ NADP(+) + cobalt-dihydro-precorrin 6  (intracellular)
   Genes: NT01CX_RS10500

7. R07774, EC 2.1.1.-
   CO(2) + S-adenosyl-L-homocysteine + cobalt-precorrin-7 ⇌ S-adenosyl-L-methionine + cobalt-dihydro-precorrin 6  (intracellular)
   Genes: cbiE

8. coproporphyrinogen-III:S-adenosyl-L-methionine oxidoreductase(decarboxylating), EC 1.3.99.22
   2 CO(2) + 2 5'-deoxyadenosine + protoporphyrinogen(2-) + 2 L-methionine zwitterion ⇌ 2 S-adenosyl-L-methionine + coproporphyrinogen III(4-)  (intracellular)
   Genes: hemW or NT01CX_RS04820 or MetaCyc_GH98_979_MONOMER or MetaCyc_GH98_1628_MONOMER

9. S-adenosyl-L-methionine:uroporphyrin-III C-methyltransferase, EC 2.1.1.107
   H(+) + 2 S-adenosyl-L-homocysteine + dihydrosirohydrochlorin ⇌ 2 S-adenosyl-L-methionine + uroporphyrinogen III(8-)  (intracellular)
   Genes: cobA

10. S-adenosyl-L-methionine:cobalt-factor-II C20-methyltransferase, EC 2.1.1.151
   H(+) + S-adenosyl-L-homocysteine + cobalt-factor III ⇌ S-adenosyl-L-methionine + cobalt-sirohydrochlorin  (intracellular)
   Genes: NT01CX_RS10520

11. R05809, EC 2.1.1.131
   S-adenosyl-L-homocysteine + cobalt-precorrin 4 ⇌ S-adenosyl-L-methionine + cobalt-precorrin 3  (intracellular)
   Genes: cobJ

12. cobalt-precorrin-4 methyltransferase, EC 2.1.1.133
   H(+) + S-adenosyl-L-homocysteine + cobalt-precorrin 5 ⇌ S-adenosyl-L-methionine + cobalt-precorrin 4  (intracellular)
   Genes: cobM

13. S-adenosyl-L-methionine:precorrin-7 C15-methyltransferase (C-12-decarboxylating), EC 2.1.1.196
   H(+) + S-adenosyl-L-homocysteine + cobalt-precorrin-8X ⇌ S-adenosyl-L-methionine + cobalt-precorrin-7  (intracellular)
   Genes: cbiT

14. S-adenosyl-L-methionine:precorrin-4 C20-methyltransferase, EC 2.1.1.130
   H(+) + precorrin-3A(7-) + S-adenosyl-L-homocysteine ⇌ S-adenosyl-L-methionine + dihydrosirohydrochlorin  (intracellular)
   Genes: NT01CX_RS10520

15. S-adenosyl-L-methionine:precorrin-3B C17-methyltransferase, EC 2.1.1.131
   2 H(+) + precorrin-4(8-) + S-adenosyl-L-homocysteine ⇌ precorrin-3B(7-) + S-adenosyl-L-methionine  (intracellular)
   Genes: cobJ

16. S-adenosyl-L-methionine:precorrin-4 C11 methyltransferase, EC 2.1.1.133
   H(+) + precorrin-5(8-) + S-adenosyl-L-homocysteine ⇌ precorrin-4(8-) + S-adenosyl-L-methionine  (intracellular)
   Genes: cobM or MetaCyc_GH98_2141_MONOMER

17. S-adenosyl-L-methionine:cobalt-precorrin-5B (C1)-methyltransferase, EC 2.1.1.195
   2 H(+) + S-adenosyl-L-homocysteine + cobalt-precorrin-6A ⇌ S-adenosyl-L-methionine + Cobalt-precorrin 5B  (intracellular)
   Genes: cbiD

18. cobalt-precorrin 5A acylhydrolase, EC 3.7.1.12
   H(+) + acetaldehyde + Cobalt-precorrin 5B ⇌ 2 H(+) + H2O + cobalt-precorrin 5  (intracellular)
   Genes: cbiG

19. S-adenosyl-L-methionine:magnesium-protoporphyrin-IX O-methyltransferase, EC 2.1.1.11
   S-adenosyl-L-homocysteine + magnesium-protoporphyrin IX 13-monomethyl ester ⇌ S-adenosyl-L-methionine + Mg-protoporphyrin  (intracellular)

20. Magnesium-protoporphyrin IX chelatase, EC 6.6.1.1
   H2O + ATP + Mg(2+) + Protoporphyrin ⇌ 3 H(+) + ADP + phosphate + Mg-protoporphyrin  (intracellular)

21. S-Adenosyl-L-methionine:uroporphyrin-III C-methyltransferase, EC 1.3.1.76, 2.1.1.107
   H(+) + NADH(2-) + sirohydrochlorin ⇌ NAD(+) + dihydrosirohydrochlorin  (intracellular)
   Genes: NT01CX_RS08980

22. sirohydrochlorin cobalt-lyase, EC 4.99.1.3
   H(+) + cobalt-sirohydrochlorin ⇌ Co(2+) + sirohydrochlorin  (intracellular)
   Genes: NT01CX_RS10495 or MetaCyc_GH98_2137_MONOMER

23. hydrogenobyrinic-acid-a,c-diamide:cobalt cobalt-ligase (ADP-forming), EC 6.6.1.2
   H2O + ATP + Co(2+) + hydrogenobyrinate a,c-diamide ⇌ 3 H(+) + ADP + phosphate + cob(II)yrinic acid a,c diamide(4-)  (intracellular)

24. cobyrinate:L-glutamine amido-ligase (ADP-forming), EC 6.3.5.11
   2 H(+) + 2 ADP + 2 L-glutamate + 2 phosphate + cob(II)yrinic acid a,c diamide(4-) ⇌ cob(II)yrinate(6-) + 2 H2O + 2 ATP + 2 L-glutamine zwitterion  (intracellular)
   Genes: NT01CX_RS10545

25. R05814, EC 5.4.1.2
   cob(II)yrinate(6-) ⇌ cobalt-precorrin-8X  (intracellular)
   Genes: NT01CX_RS10540

26. R05224, EC 6.3.5.9
   2 H2O + 2 ATP + 2 L-glutamine zwitterion + hydrogenobyrinate ⇌ 2 H(+) + 2 ADP + 2 L-glutamate + 2 phosphate + hydrogenobyrinate a,c-diamide  (intracellular)
   Genes: NT01CX_RS10545 or MetaCyc_GH98_2147_MONOMER

27. L-glutamate:tRNA(Glu) ligase (AMP-forming), EC 6.1.1.17, 6.1.1.24
   ATP + L-glutamate + tRNA(Glu) ⇌ diphosphate(3-) + AMP + L-glutamyl-tRNA(Glu)  (intracellular)
   Genes: gltX or MetaCyc_GH98_746_MONOMER

28. R05222, EC 2.7.7.62
   H(+) + GTP + adenosylcobinamide phosphate(1-) ⇌ diphosphate(3-) + adenosylcobinamide-GDP  (intracellular)
   Genes: cobU or MetaCyc_GH98_1210_MONOMER

29. R05223, EC 2.7.8.26
   H(+) + GMP(3-) + adenosylcobalamin ⇌ adenosylcobinamide-GDP + alpha-ribazole  (intracellular)
   Genes: cobS or MetaCyc_GH98_1211_MONOMER

30. R04594, EC 3.1.3.73
   alpha-ribazole + phosphate ⇌ alpha-ribazole 5'-phosphate(2-) + H2O  (intracellular)
   Genes: cobC or MetaCyc_GH98_1212_MONOMER

31. Nicotinate-nucleotide:dimethylbenzimidazole phospho-D-ribosyltransferase, EC 2.4.2.21
   H(+) + alpha-ribazole 5'-phosphate(2-) + nicotinate ⇌ 5,6-dimethylbenzimidazole + nicotinate beta-D-ribonucleotide  (intracellular)
   Genes: cobT or MetaCyc_GH98_1209_MONOMER

32. R05225, EC 6.3.5.10
   4 H(+) + 4 ADP + adenosylcobyrate + 4 L-glutamate + 4 phosphate ⇌ adenosylcob(III)yrinate a,c-diamide + 4 H2O + 4 ATP + 4 L-glutamine zwitterion  (intracellular)
   Genes: NT01CX_RS05965 or MetaCyc_GH98_706_MONOMER or MetaCyc_GH98_1213_MONOMER

33. ATP:cob(I)yrinic acid-a,c-diamide Cobeta-adenosyltransferase, EC 2.5.1.17
   H(+) + ATP + Cob(I)yrinate a,c diamide ⇌ adenosylcob(III)yrinate a,c-diamide + triphosphate(4-)  (intracellular)
   Genes: cobO

34. ATP:cobinamide Cobeta-adenosyltransferase, EC 2.5.1.17
   H(+) + cob(I)inamide + ATP ⇌ triphosphate(4-) + adenosylcobinamide  (intracellular)
   Genes: cobO or MetaCyc_GH98_1920_MONOMER

35. R05221, EC 2.7.1.156
   H(+) + ADP + adenosylcobinamide phosphate(1-) ⇌ ATP + adenosylcobinamide  (intracellular)
   Genes: cobU

36. R06558, EC 2.7.1.156
   H(+) + GTP + adenosylcobinamide ⇌ H(+) + GDP(2-) + adenosylcobinamide phosphate(1-)  (intracellular)
   Genes: cobU

37. adenosylcobyric acid:(R)-1-aminopropan-2-yl phosphate ligase, EC 6.3.1.10
   H(+) + ADP + adenosylcobinamide phosphate(1-) + phosphate ⇌ (R)-1-ammoniopropan-2-yl phosphate(1-) + ATP + adenosylcobyrate  (intracellular)
   Genes: NT01CX_RS05970 or MetaCyc_GH98_1214_MONOMER

38. adenosylcobyric acid:(R)-1-aminopropan-2-ol ligase (ADP-forming), EC 6.3.1.10
   H(+) + adenosylcobinamide + ADP + phosphate ⇌ (2R)-2-hydroxypropylammonium + ATP + adenosylcobyrate  (intracellular)
   Genes: NT01CX_RS05970

39. adenosylcobinamide amidohydrolase, EC 3.5.1.90
   H2O + adenosylcobinamide ⇌ (2R)-2-hydroxypropylammonium + adenosylcobyrate  (intracellular)
   Genes: NT01CX_RS05970

40. L-threonine-O-3-phosphate carboxy-lyase, EC 4.1.1.81
   H(+) + O-phosphonato-L-threonine(2-) ⇌ CO(2) + (R)-1-ammoniopropan-2-yl phosphate(1-)  (intracellular)
   Genes: NT01CX_RS05975 or MetaCyc_GH98_1215_MONOMER

41. Coproporphyrinogen:oxygen oxidoreductase(decarboxylating), EC 1.3.3.3
   2 H(+) + dioxygen + coproporphyrinogen III(4-) ⇌ 2 CO(2) + 2 H2O + protoporphyrinogen(2-)  (intracellular)
   Genes: hemW or NT01CX_RS04820 or MetaCyc_GH98_979_MONOMER or MetaCyc_GH98_1628_MONOMER

42. Uroporphyrinogen-III carboxy-lyase, EC 4.1.1.37
   4 H(+) + uroporphyrinogen III(8-) ⇌ 4 CO(2) + coproporphyrinogen III(4-)  (intracellular)

43. protoporphyrinogen-IX:oxygen oxidoreductase, EC 1.3.3.4
   3 hydrogen peroxide + Protoporphyrin ⇌ protoporphyrinogen(2-) + 3 dioxygen  (intracellular)

44. Hemoglobin:oxygen oxidoreductase (alpha-methylene-oxydizing, hydroxylating), EC 1.14.99.3
   Fe(3+) + 3 H2O + carbon monoxide(1+) + biliverdin(2-) + FAD + globin ⇌ FADH2 + 3 dioxygen + hemoglobin  (intracellular)
   Genes: NT01CX_RS09865

45. magnesium-protoporphyrin-IX 13-monomethyl ester,NADPH:oxygen oxidoreductase (hydroxylating), EC 1.14.13.81
   H2O + NADP(+) + 131-hydroxy-magnesium-protoporphyrin IX 13-monomethyl ester ⇌ H(+) + dioxygen + NADPH + magnesium-protoporphyrin IX 13-monomethyl ester  (intracellular)
   Genes: NT01CX_RS03820 or MetaCyc_GH98_772_MONOMER

46. R06268
   H2O + an oxidized electron acceptor + magnesium-protoporphyrin IX 13-monomethyl ester ⇌ AH2 + 131-hydroxy-magnesium-protoporphyrin IX 13-monomethyl ester  (intracellular)
   Genes: NT01CX_RS03820

47. R06270
   AH2 + divinyl protochlorophyllide a ⇌ an oxidized electron acceptor + 131-oxo-magnesium-protoporphyrin IX 13-monomethyl ester  (intracellular)
   Genes: NT01CX_RS03820

48. R06269
   AH2 + 131-oxo-magnesium-protoporphyrin IX 13-monomethyl ester ⇌ an oxidized electron acceptor + 131-hydroxy-magnesium-protoporphyrin IX 13-monomethyl ester  (intracellular)
   Genes: NT01CX_RS03820

49. magnesium-protoporphyrin-IX 13-monomethyl ester,NADPH:oxygen oxidoreductase (hydroxylating), EC 1.14.13.81
   2 H2O + NADP(+) + 131-oxo-magnesium-protoporphyrin IX 13-monomethyl ester ⇌ H(+) + dioxygen + NADPH + 131-hydroxy-magnesium-protoporphyrin IX 13-monomethyl ester  (intracellular)
   Genes: NT01CX_RS03820 or MetaCyc_GH98_772_MONOMER

50. magnesium-protoporphyrin-IX 13-monomethyl ester,NADPH:oxygen oxidoreductase (hydroxylating), EC 1.14.13.81
   2 H2O + NADP(+) + divinyl protochlorophyllide a ⇌ H(+) + dioxygen + NADPH + 131-oxo-magnesium-protoporphyrin IX 13-monomethyl ester  (intracellular)
   Genes: NT01CX_RS03820 or MetaCyc_GH98_772_MONOMER

51. ATP:cob(I)alamin Co-beta-adenosyltransferase, EC 2.5.1.17
   H(+) + ATP + cob(I)alamin ⇌ triphosphate(4-) + adenosylcobalamin  (intracellular)
   Genes: MetaCyc_GH98_1920_MONOMER

52. S-Adenosyl-L-methionine:uroporphyrin-III C-methyltransferase, EC 4.99.1.4
   H(+) + 2 H(+) + siroheme ⇌ Fe(2+) + sirohydrochlorin  (intracellular)
   Genes: NT01CX_RS08980 or MetaCyc_GH98_1829_MONOMER

53. protoheme ferro-lyase (protoporphyrin-forming), EC 4.99.1.1
   2 H(+) + heme b ⇌ Fe(2+) + Protoporphyrin  (intracellular)

54. precorrin-6Y:NADP+ oxidoreductase, EC 1.3.1.54
   H(+) + H(+) + precorrin-6A + NADPH ⇌ NADP(+) + precorrin-6B  (intracellular)
   Genes: NT01CX_RS10500

55. Chlorophyllide-a:NADP+ 7,8-oxidoreductase, EC 1.3.1.33
   H(+) + NADPH + monovinyl protochlorophyllide a ⇌ NADP(+) + chlorophyllide a  (intracellular)

56. ATP-dependent ferredoxin:protochlorophyllide-a 7,8-oxidoreductase, EC 1.3.7.7
   reduced ferredoxin + 2 ATP + chlorophyllide a ⇌ oxidized ferredoxin + 2 ADP + 2 phosphate + monovinyl protochlorophyllide a  (intracellular)

57. chlorophyllide-a:NADP+ oxidoreductase, EC 1.3.1.33, 1.3.1.75
   H(+) + NADPH + divinyl protochlorophyllide a ⇌ NADP(+) + monovinyl protochlorophyllide a  (intracellular)

58. Precorrin 8X 11,12-methylmutase, EC 5.4.1.2
   H(+) + precorrin-8X(7-) ⇌ hydrogenobyrinate  (intracellular)
   Genes: NT01CX_RS10540 or MetaCyc_GH98_2146_MONOMER

Subsystem: Porphyrin and chlorophyll metabolism